Lysine biosynthesis in Escherichia coli
Subsystem of Escherichia_coli_str__K-12_substr__MG1655_SEED_model (cdanielmachado/carveme_paper), a genome-scale metabolic model of Escherichia coli. It holds 9 reactions and 6 genes.
The model file names no subsystems; reactions are grouped by the subsystem or pathway that their identifiers have in BiGG, VMH, KEGG or MetaCyc, so a group may be only a fragment of its pathway.

reaction | equation | compartment | EC | gene rule | PMID
rxn03012_c0: rxn03012 | L-2-Amino-6-oxopimelate -> H2O + H+ + tetrahydrodipicolinate | cytosol_0 | 3.5.99.- | unknown gene | -
rxn03031_c0: Succinyl CoA 2 3 4 5 tetrahydropyridine 2 6 dicarboxylate N succinyltransferase | H2O + Succinyl-CoA + tetrahydrodipicolinate <-> CoA + N-Succinyl-L-2-amino-6-oxopimelate | cytosol_0 | 2.3.1.117 | dapD [b0166] or dapD [b0166] | -
rxn03087_c0: N Succinyl L 2 6 diaminoheptanedioate 2 oxoglutarate amino transferase | 2-Oxoglutarate + N-Succinyl-L-2,6-diaminopimelate <-> L-Glutamate + N-Succinyl-L-2-amino-6-oxopimelate | cytosol_0 | 2.6.1.17 | argD [b3359] | -
rxn01973_c0: N-Succinyl-LL-2,6-diaminoheptanedioate amidohydrolase | H2O + N-Succinyl-L-2,6-diaminopimelate <-> Succinate + LL-2,6-Diaminopimelate | cytosol_0 | 3.5.1.18 | dapE [b2472] | -
rxn01974_c0: LL-2,6-Diaminoheptanedioate 2-epimerase | LL-2,6-Diaminopimelate <-> meso-2,6-Diaminopimelate | cytosol_0 | 5.1.1.7 | dapF [b3809] | -
rxn02011_c0: UDP N acetylmuramoyl L alanyl D glutamate L meso 2 6 diaminoheptanedioate gamma ligase ADP forming | ATP + meso-2,6-Diaminopimelate + UDP-N-acetylmuramoyl-L-alanyl-D-glutamate -> ADP + Phosphate + H+ + UDP-N-acetylmuramoyl-L-alanyl-D-gamma-glutamyl-meso-2-6-diaminopimelate | cytosol_0 | 6.3.2.13 | murE [b0085] | -
rxn03164_c0: UDP N acetylmuramoyl L alanyl D glutamyl meso 2 6 diaminoheptanedioate D alanyl D alanine ligaseADP forming | UDP-N-acetylmuramoyl-L-alanyl-D-gamma-glutamyl-meso-2-6-diaminopimelate + ATP + Ala-Ala -> H+ + ADP + UDP-N-acetylmuramoyl-L-alanyl-D-glutamyl-6-carboxy-L-lysyl-D-alanyl- D-alanine + Phosphate | cytosol_0 | 6.3.2.10, 6.3.2.15 | unknown gene | -
rxn00313_c0: meso 2 6 diaminoheptanedioate carboxy lyase L lysine forming | H+ + meso-2,6-Diaminopimelate -> CO2 + L-Lysine | cytosol_0 | 4.1.1.20 | lysA [b2838] | -
rxn02929_c0: 2,3,4,5-Tetrahydrodipicolinate:NADP+ oxidoreductase | NADPH + H+ + Dihydrodipicolinate -> NADP + tetrahydrodipicolinate | cytosol_0 | 1.3.1.26 | unknown gene | -

Genes: dapF, murE, lysA, argD, dapD, dapE